120959.22 (emmamglass/ProbioticsAndWomensHealth): Glutathione metabolism
Organism: Mycobacterium kubicae
13 reactions and 18 genes.
The model file names no subsystems; reactions are grouped by the subsystem or pathway that their identifiers have in BiGG, VMH, KEGG or MetaCyc, so a group may be only a fragment of its pathway.
The model names genes by KEGG entries, such as mkn:MKAN_11180. These are probably homologs, not this organism's own genes.

- R-S-Glutathione + H2O <=> R-S-Cysteinylglycine + L-Glutamate in the cytosol. (5-Glutamyl)-peptide:amino-acid 5-glutamyltransferase (EC 2.3.2.2), encoded by mkn:MKAN_11180 or amd:AMED_0106.
- H2O + GSH <=> L-Glutamate + Cys-Gly in the cytosol. Glutathione Gamma-Glutamylaminopeptidase (EC 2.3.2.2, 3.4.19.13), encoded by mkn:MKAN_11180 or amd:AMED_0106.
- ATP + L-Glutamate + L-Cysteine => ADP + Phosphate + H+ + gamma-Glutamylcysteine in the cytosol. Gamma-Glutamylcysteine Synthetase (EC 6.3.2.2), encoded by mce:MCAN_37251 or fra:Francci3_2911 or mmi:MMAR_0748 or req:REQ_04660 or fal:FRAAL4489 or mit:OCO_33610.
- gamma-Glutamylcysteine => 5-Oxoproline + L-Cysteine in the cytosol. (5-L-Glutamyl)-L-amino-acid 5-glutamyltransferase (cyclizing) (EC 2.3.2.4), encoded by tsn:W908_04880 or mey:TM49_01910.
- Cys-Gly + H2O <=> L-Cysteine + Glycine in the cytosol. L-cysteinylglycine dipeptidase (EC 3.4.11.1, 3.4.11.2, 3.4.11.23), encoded by myo:OEM_20390 or mfu:LILAB_05585 or mtn:ERDMAN_2715.
- R-S-Cysteinylglycine + H2O <=> Glycine + R-S-Alanine in the cytosol. Cytosol Aminopeptidase (EC 3.4.11.1, 3.4.11.2, 3.4.11.23), encoded by myo:OEM_20390 or mfu:LILAB_05585 or mtn:ERDMAN_2715.
- (5-L-Glutamyl)-L-amino acid <=> L-Amino acid + 5-Oxoproline in the cytosol. (5-L-Glutamyl)-L-amino-acid 5-glutamyltransferase (cyclizing) (EC 2.3.2.4), encoded by tsn:W908_04880 or mey:TM49_01910.
- GSH + L-Amino acid <=> (5-L-Glutamyl)-L-amino acid + Cys-Gly in the cytosol. Glutathione:L-Amino-Acid 5-Glutamyltransferase (EC 2.3.2.2), encoded by mkn:MKAN_11180 or amd:AMED_0106.
- NADP + Isocitrate => NADPH + CO2 + 2-Oxoglutarate in the cytosol. Isocitrate Dehydrogenase (Nadp+) (EC 1.1.1.42), encoded by mtu:Rv3339c or mkn:MKAN_15310.
- Oxidized glutathione + NADPH + H+ <=> NADP + 2 GSH in the cytosol. Glutathione Reductase (Nadph) (EC 1.6.4.2, 1.8.1.7), encoded by mzh:Mzhil_1631.
- ATP + GSH + Spermidine => Glutathionylspermidine + ADP + Phosphate + H+ in the cytosol. gamma-L-Glutamyl-L-cysteinyl-glycine:spermidine ligase (ADP-forming) (EC 6.3.1.8, 6.3.1.9), encoded by emo:DM558_01575.
- H2O + Glutathionylspermidine <=> GSH + Spermidine in the cytosol. gamma-L-Glutamyl-L-cysteinyl-glycine:spermidine amidase (EC 3.5.1.-, 3.5.1.78), encoded by emo:DM558_01575.
- H2O2 + 2 GSH => 2 H2O + Oxidized glutathione in the cytosol. GLUTATHIONE PEROXIDASE 6 (EC 1.11.1.9), encoded by mfj:MFLOJ_20770.